CoA synthesis in Bacteroides thetaiotaomicron
Subsystem of Bacteroides_thetaiotaomicron_VPI_5482&Escherichia_coli_str_K_12_substr_MG1655 (Aruldoss-Immanuel/Community_model), a genome-scale metabolic model of Bacteroides thetaiotaomicron. It holds 21 reactions and 18 genes.

- apoprotein + CoA => acyl carrier protein + H+ + adenosine 3,5-bismonophosphate(4-) in the c org1. acyl-carrier protein synthase, no gene assigned.
- 3-methyl-2-oxobutanoate + H2O + 5,10-Methylenetetrahydrofolate => 2-Dehydropantoate + 5,6,7,8-Tetrahydrofolate in the c org1. 3-methyl-2-oxobutanoate hydroxymethyltransferase, encoded by 6666666.58896.peg.734_org1.
- 2-Dehydropantoate + H+ + NADPH <=> NADP+ + (R)-Pantoate in the c org1. 2 dehydropantoate 2 reductase, encoded by 6666666.58896.peg.3333_org1 or 6666666.58896.peg.2230_org1.
- beta-alanine + ATP + (R)-Pantoate => AMP + H+ + (R)-Pantothenate + Diphosphate in the c org1. pantothenate synthase, encoded by 6666666.58896.peg.4596_org1.
- ATP + (R)-Pantothenate => D-4-Phosphopantothenate + ADP + H+ in the c org1. Pantothenate Kinase, encoded by 6666666.58896.peg.4654_org1.
- D-4-Phosphopantothenate + ATP + L-cysteine => N-((R)-4-Phosphopantothenoyl)-L-cysteine + AMP + H+ + Diphosphate in the c org1. Phosphopantothenate-Cysteine Ligase, encoded by 6666666.58896.peg.1449_org1.
- N-((R)-4-Phosphopantothenoyl)-L-cysteine + H+ => CO2 + Pantetheine 4-phosphate in the c org1. Phosphopantothenoylcysteine Decarboxylase, encoded by 6666666.58896.peg.1449_org1 and 6666666.58896.peg.1449_org1.
- ATP + H+ + Pantetheine 4-phosphate => Dephospho-CoA + Diphosphate in the c org1. Phosphopantetheine Adenylyltransferase (Ec 2.7.7.3), encoded by 6666666.58896.peg.3240_org1.
- ATP + Dephospho-CoA => ADP + CoA + H+ in the c org1. Dephospho Coenzyme A Kinase, encoded by 6666666.58896.peg.4895_org1.
- D-4-Phosphopantothenate + CTP + L-cysteine => N-((R)-4-Phosphopantothenoyl)-L-cysteine + CMP + H+ + Diphosphate in the c org1. (R)-4-Phosphopantothenate:L-Cysteine Ligase Ec:6.3.2.5, encoded by 6666666.58896.peg.1449_org1.
- 3-methyl-2-oxobutanoate + H2O + 5,10-Methylenetetrahydrofolate => 2-Dehydropantoate + 5,6,7,8-Tetrahydrofolate in the c org2. 3-methyl-2-oxobutanoate hydroxymethyltransferase, encoded by 511145.12.peg.138_org2.
- 2-Dehydropantoate + H+ + NADPH <=> NADP+ + (R)-Pantoate in the c org2. 2 dehydropantoate 2 reductase, encoded by 511145.12.peg.3891_org2 or 511145.12.peg.442_org2.
- beta-alanine + ATP + (R)-Pantoate => AMP + H+ + (R)-Pantothenate + Diphosphate in the c org2. pantothenate synthase, encoded by 511145.12.peg.137_org2.
- ATP + (R)-Pantothenate => D-4-Phosphopantothenate + ADP + H+ in the c org2. Pantothenate Kinase, encoded by 511145.12.peg.4091_org2.
- D-4-Phosphopantothenate + ATP + L-cysteine => N-((R)-4-Phosphopantothenoyl)-L-cysteine + AMP + H+ + Diphosphate in the c org2. Phosphopantothenate-Cysteine Ligase, encoded by 511145.12.peg.3759_org2.
- N-((R)-4-Phosphopantothenoyl)-L-cysteine + H+ => CO2 + Pantetheine 4-phosphate in the c org2. Phosphopantothenoylcysteine Decarboxylase, encoded by 511145.12.peg.3759_org2.
- ATP + H+ + Pantetheine 4-phosphate => Dephospho-CoA + Diphosphate in the c org2. Phosphopantetheine Adenylyltransferase (Ec 2.7.7.3), encoded by 511145.12.peg.3754_org2.
- ATP + Dephospho-CoA => ADP + CoA + H+ in the c org2. Dephospho Coenzyme A Kinase, encoded by 511145.12.peg.106_org2.
- D-4-Phosphopantothenate + CTP + L-cysteine => N-((R)-4-Phosphopantothenoyl)-L-cysteine + CMP + H+ + Diphosphate in the c org2. (R)-4-Phosphopantothenate:L-Cysteine Ligase Ec:6.3.2.5, encoded by 511145.12.peg.3759_org2.
- apoprotein + CoA => acyl carrier protein + H+ + adenosine 3,5-bismonophosphate(4-) in the c org2. acyl-carrier protein synthase, encoded by 511145.12.peg.2665_org2.
- acyl carrier protein + H2O => apoprotein + H+ + Pantetheine 4-phosphate in the c org2. [acyl-carrier-protein] phosphodiesterase, encoded by 511145.12.peg.420_org2.

Genes: 6666666.58896.peg.4895_org1, 6666666.58896.peg.3333_org1, 6666666.58896.peg.2230_org1, 6666666.58896.peg.734_org1, 6666666.58896.peg.4596_org1, 6666666.58896.peg.4654_org1, 6666666.58896.peg.1449_org1, 6666666.58896.peg.3240_org1, 511145.12.peg.2665_org2, 511145.12.peg.420_org2, 511145.12.peg.106_org2, 511145.12.peg.3891_org2, 511145.12.peg.442_org2, 511145.12.peg.138_org2, 511145.12.peg.137_org2, 511145.12.peg.4091_org2, 511145.12.peg.3759_org2, 511145.12.peg.3754_org2